One subsystem of AGORA2 Enterococcus faecalis B56765, a genome-scale metabolic model of Enterococcus faecalis B56765, version 2.01: 3 reactions.

1. Beta-2-1 fructan degradation, extracellular, EC 3.2.1.65
   2 H2O + Kestose (2 fru, 1 glc inulin-type fructo-oligosaccharide) -> 2 D-Fructose + D-glucose  (extracellular space)

2. Beta-2-1 fructan degradation, extracellular, EC 3.2.1.65
   4 H2O + Kestopentaose (4 fru, 1 glc inulin-type fructo-oligosaccharide) -> 4 D-Fructose + D-glucose  (extracellular space)

3. Beta-2-1 fructan degradation, extracellular, EC 3.2.1.65
   3 H2O + Kestotetraose (3 fru, 1 glc inulin-type fructo-oligosaccharide) -> 3 D-Fructose + D-glucose  (extracellular space)

Subsystem: Plant polysaccharide degradation